Microbial metabolism in diverse environments - Burkholderia pseudomallei MSHR146 (part 3 of 3)
KEGG pathway bpsu01120
Organism: Burkholderia pseudomallei MSHR146 (Prokaryotes > Bacteria > Betaproteobacteria > Burkholderia)
Genes are placed on KEGG's reference pathway by orthology. The organism may not use every step.

Further reactions:
  myo-Inositol <=> 2,4,6/3,5-Pentahydroxycyclohexanone. myo-Inositol + NAD+ <=> 2,4,6/3,5-Pentahydroxycyclohexanone + NADH + H+ (R01183, EC 1.1.1.18). Catalysed by myo-inositol 2-dehydrogenase / D-chiro-inositol 1-dehydrogenase: BBN_1985, BBN_1986.
  2,4,6/3,5-Pentahydroxycyclohexanone <=> 3D-3,5/4-Trihydroxycyclohexane-1,2-dione. 2,4,6/3,5-Pentahydroxycyclohexanone <=> 3D-3,5/4-Trihydroxycyclohexane-1,2-dione + H2O (R02782, EC 4.2.1.44). Catalysed by inosose dehydratase: BBN_1993.
  3D-3,5/4-Trihydroxycyclohexane-1,2-dione <=> 5-Deoxy-D-glucuronate. 3D-3,5/4-Trihydroxycyclohexane-1,2-dione + H2O <=> 5-Deoxy-D-glucuronate (R08603, EC 3.7.1.22). Catalysed by 3D-(3,5/4)-trihydroxycyclohexane-1,2-dione acylhydrolase (decyclizing): BBN_1992.
  5-Deoxy-D-glucuronate <=> 2-Deoxy-5-keto-D-gluconic acid (R08503, EC 5.3.1.30). Catalysed by 5-deoxy-glucuronate isomerase: BBN_1994.
  2-Deoxy-5-keto-D-gluconic acid <=> 2-Deoxy-5-keto-D-gluconic acid 6-phosphate. 2-Deoxy-5-keto-D-gluconic acid + ATP <=> 2-Deoxy-5-keto-D-gluconic acid 6-phosphate + ADP (R05661, EC 2.7.1.92). Catalysed by 5-dehydro-2-deoxygluconokinase: BBN_1991.
  Benzoyl phosphate <=> Benzoate. Benzoyl phosphate + H2O <=> Benzoate + Orthophosphate (R01421, EC 3.6.1.7). Catalysed by acylphosphatase: acyP (BBN_5651).
  Cholesterol <=> Cholest-4-en-3-one. Cholesterol + Oxygen <=> Cholest-4-en-3-one + Hydrogen peroxide (R01459, EC 1.1.3.6). Catalysed by cholesterol oxidase: BBN_5774.
  Pyridoxamine <=> Pyridoxal. Pyridoxamine + H2O + Oxygen <=> Pyridoxal + Ammonia + Hydrogen peroxide (R01710, EC 1.4.3.5). Catalysed by pyridoxamine 5'-phosphate oxidase: pdxH (BBN_2717).
  Pyridoxine <=> Pyridoxal. Pyridoxine + Oxygen <=> Pyridoxal + Hydrogen peroxide (R01711, EC 1.4.3.5). Catalysed by pyridoxamine 5'-phosphate oxidase: pdxH.
  L-Homoserine <=> O-Phospho-L-homoserine. ATP + L-Homoserine <=> ADP + O-Phospho-L-homoserine (R01771, EC 2.7.1.39). Catalysed by homoserine kinase type II: thrB (BBN_5240).
  O-Phospho-L-homoserine <=> L-Threonine. O-Phospho-L-homoserine + H2O <=> L-Threonine + Orthophosphate (R01466, EC 4.2.3.1). Catalysed by threonine synthase: thrC (BBN_1473).
  L-Threonine <=> Glycine. L-Threonine <=> Glycine + Acetaldehyde (R00751, EC 4.1.2.48). Catalysed by threonine aldolase: ltaA (BBN_1560), ltaA (BBN_1699), ltaE (BBN_3622).
  L-Homoserine <=> L-Aspartate 4-semialdehyde. L-Homoserine + NAD+ <=> L-Aspartate 4-semialdehyde + NADH + H+ (R01773, EC 1.1.1.3). Catalysed by homoserine dehydrogenase: BBN_1472.
  L-Homoserine <=> L-Aspartate 4-semialdehyde. L-Homoserine + NADP+ <=> L-Aspartate 4-semialdehyde + NADPH + H+ (R01775, EC 1.1.1.3). Catalysed by homoserine dehydrogenase: BBN_1472.
  L-Homoserine <=> O-Succinyl-L-homoserine. Succinyl-CoA + L-Homoserine <=> CoA + O-Succinyl-L-homoserine (R01777, EC 2.3.1.46). Catalysed by homoserine O-acetyltransferase/O-succinyltransferase: metX (BBN_3357).
  Androsta-1,4-diene-3,17-dione <=> 9alpha-Hydroxyandrosta-1,4-diene-3,17-dione. Androsta-1,4-diene-3,17-dione + 2 Reduced ferredoxin + 2 H+ + Oxygen <=> 9alpha-Hydroxyandrosta-1,4-diene-3,17-dione + 2 Oxidized ferredoxin + H2O (R09860, EC 1.14.15.30). Catalysed by 3-ketosteroid 9alpha-monooxygenase subunit A: BBN_4458.
  2,4-Diketo-3-deoxy-L-fuconate <=> (S)-Lactate. 2,4-Diketo-3-deoxy-L-fuconate + H2O <=> (S)-Lactate + Pyruvate (R10691, EC 3.7.1.26). Catalysed by 2,4-didehydro-3-deoxy-L-rhamnonate hydrolase: BBN_4247.
  D-Mannonate <=> D-Fructuronate. D-Mannonate + NAD+ <=> D-Fructuronate + NADH + H+ (R02454, EC 1.1.1.57). Catalysed by fructuronate reductase: BBN_4921.
  (4R,7R)-4-Isopropenyl-7-methyl-2-oxo-oxepanone <=> (3R)-6-Hydroxy-3-isopropenyl-heptanoate. (4R,7R)-4-Isopropenyl-7-methyl-2-oxo-oxepanone + H2O <=> (3R)-6-Hydroxy-3-isopropenyl-heptanoate (R06390, EC 3.1.1.83). Catalysed by epsilon-lactone hydrolase: BBN_2926.
  epsilon-Caprolactone <=> 6-Hydroxyhexanoic acid. epsilon-Caprolactone + H2O <=> 6-Hydroxyhexanoic acid (R03751, EC 3.1.1.17, 3.1.1.83). Catalysed by gluconolactonase: BBN_5891; epsilon-lactone hydrolase: BBN_2926.
  N-Succinyl-LL-2,6-diaminoheptanedioate <=> LL-2,6-Diaminoheptanedioate. N-Succinyl-LL-2,6-diaminoheptanedioate + H2O <=> Succinate + LL-2,6-Diaminoheptanedioate (R02734, EC 3.5.1.18). Catalysed by succinyl-diaminopimelate desuccinylase: dapE (BBN_1291).
  LL-2,6-Diaminoheptanedioate <=> meso-2,6-Diaminoheptanedioate (R02735, EC 5.1.1.7). Catalysed by diaminopimelate epimerase: dapF (BBN_3343).
  meso-2,6-Diaminoheptanedioate <=> L-Lysine. meso-2,6-Diaminoheptanedioate <=> L-Lysine + CO2 (R00451, EC 4.1.1.20). Catalysed by diaminopimelate decarboxylase: lysA (BBN_243), BBN_3044, BBN_3698.
  4-Hydroxy-3-methoxy-benzaldehyde <=> Vanillate. 4-Hydroxy-3-methoxy-benzaldehyde + NAD+ + H2O <=> Vanillate + NADH + H+ (R05699, EC 1.2.1.67). Catalysed by vanillin dehydrogenase: BBN_4234.
  L-Fuculose 1-phosphate <=> (S)-Lactaldehyde + Glycerone phosphate. L-Fuculose 1-phosphate <=> Glycerone phosphate + (S)-Lactaldehyde (R02262, EC 4.1.2.17). Catalysed by L-fuculose-phosphate aldolase: BBN_2631.
  2-Carboxy-2,5-dihydro-5-oxofuran-2-acetate <=> 3-Carboxy-cis,cis-muconate (R03307, EC 5.5.1.2). Catalysed by 3-carboxy-cis,cis-muconate cycloisomerase: pcaB (BBN_5901).
  2-Carboxy-2,5-dihydro-5-oxofuran-2-acetate <=> 2-Oxo-2,3-dihydrofuran-5-acetate. 2-Carboxy-2,5-dihydro-5-oxofuran-2-acetate <=> 2-Oxo-2,3-dihydrofuran-5-acetate + CO2 (R03470, EC 4.1.1.44). Catalysed by 4-carboxymuconolactone decarboxylase: BBN_1483, BBN_4398, BBN_5833, pcaC (BBN_5903).
  D-Allose 6-phosphate <=> D-Allulose 6-phosphate (R09030, EC 5.3.1.6). Catalysed by ribose 5-phosphate isomerase B: rpiB.
  Geranoyl-CoA <=> 3-(4-Methylpent-3-en-1-yl)pent-2-enedioyl-CoA. ATP + Geranoyl-CoA + HCO3- <=> ADP + Orthophosphate + 3-(4-Methylpent-3-en-1-yl)pent-2-enedioyl-CoA (R03494, EC 6.4.1.5). Catalysed by geranyl-CoA carboxylase alpha subunit: BBN_5509; geranyl-CoA carboxylase beta subunit: BBN_5506.
  3-(4-Methylpent-3-en-1-yl)pent-2-enedioyl-CoA <=> 3-Hydroxy-3-(4-methylpent-3-en-1-yl)glutaryl-CoA. 3-Hydroxy-3-(4-methylpent-3-en-1-yl)glutaryl-CoA <=> 3-(4-Methylpent-3-en-1-yl)pent-2-enedioyl-CoA + H2O (R03493, EC 4.2.1.57). Catalysed by isohexenylglutaconyl-CoA hydratase: BBN_5508.
  3-Hydroxy-3-(4-methylpent-3-en-1-yl)glutaryl-CoA <=> 7-Methyl-3-oxo-6-octenoyl-CoA. 3-Hydroxy-3-(4-methylpent-3-en-1-yl)glutaryl-CoA <=> 7-Methyl-3-oxo-6-octenoyl-CoA + Acetate (R08090, EC 4.1.3.4). Catalysed by hydroxymethylglutaryl-CoA lyase: BBN_3212.
  7-Methyl-3-oxo-6-octenoyl-CoA <=> 5-Methylhex-4-enoyl-CoA + Acetyl-CoA. 7-Methyl-3-oxo-6-octenoyl-CoA + CoA <=> 5-Methylhex-4-enoyl-CoA + Acetyl-CoA (R08091, EC 2.3.1.16). Catalysed by acetyl-CoA acyltransferase: BBN_2900.
  (2E)-5-Methylhexa-2,4-dienoyl-CoA <=> 3-Hydroxy-5-methylhex-4-enoyl-CoA. (2E)-5-Methylhexa-2,4-dienoyl-CoA + H2O <=> 3-Hydroxy-5-methylhex-4-enoyl-CoA (R08093, EC 4.2.1.17). Catalysed by enoyl-CoA hydratase: BBN_382; 3-hydroxyacyl-CoA dehydrogenase / enoyl-CoA hydratase / 3-hydroxybutyryl-CoA epimerase: BBN_3462.
  3-Hydroxy-5-methylhex-4-enoyl-CoA <=> 5-Methyl-3-oxo-4-hexenoyl-CoA. 3-Hydroxy-5-methylhex-4-enoyl-CoA + NAD+ <=> 5-Methyl-3-oxo-4-hexenoyl-CoA + NADH + H+ (R08094, EC 1.1.1.35). Catalysed by 3-hydroxyacyl-CoA dehydrogenase / enoyl-CoA hydratase / 3-hydroxybutyryl-CoA epimerase: BBN_3462.
  5-Methyl-3-oxo-4-hexenoyl-CoA <=> 3-Methylcrotonyl-CoA. 5-Methyl-3-oxo-4-hexenoyl-CoA + CoA <=> 3-Methylcrotonyl-CoA + Acetyl-CoA (R08095, EC 2.3.1.16). Catalysed by acetyl-CoA acyltransferase: BBN_2900.
  (S)-Mandelate <=> (R)-Mandelate (R03791, EC 5.1.2.2). Catalysed by mandelate racemase: mdlA (BBN_2805).
  4-Hydroxyphenylglyoxylate <=> 4-Hydroxybenzaldehyde. 4-Hydroxyphenylglyoxylate <=> 4-Hydroxybenzaldehyde + CO2 (R02672, EC 4.1.1.7). Catalysed by benzoylformate decarboxylase: mdlC (BBN_2729).
  (S)-4-Hydroxymandelate <=> (R)-4-Hydroxymandelate (R04161, EC 5.1.2.2). Catalysed by mandelate racemase: mdlA.
  2-Aminoethylphosphonate <=> Phosphonoacetaldehyde. 2-Aminoethylphosphonate + Pyruvate <=> Phosphonoacetaldehyde + L-Alanine (R04152, EC 2.6.1.37). Catalysed by 2-aminoethylphosphonate-pyruvate transaminase: phnW (BBN_3739), BBN_3907.
  O-Phospho-L-serine <=> 3-Phosphonooxypyruvate. O-Phospho-L-serine + 2-Oxoglutarate <=> 3-Phosphonooxypyruvate + L-Glutamate (R04173, EC 2.6.1.52). Catalysed by phosphoserine aminotransferase: serC (BBN_1240), serC (BBN_912).
  2,3,4,5-Tetrahydrodipicolinate <=> (2S,4S)-4-Hydroxy-2,3,4,5-tetrahydrodipicolinate. 2,3,4,5-Tetrahydrodipicolinate + NAD+ + H2O <=> (2S,4S)-4-Hydroxy-2,3,4,5-tetrahydrodipicolinate + NADH + H+ (R04198, EC 1.17.1.8). Catalysed by 4-hydroxy-tetrahydrodipicolinate reductase: dapB (BBN_492).
  2,3,4,5-Tetrahydrodipicolinate <=> (2S,4S)-4-Hydroxy-2,3,4,5-tetrahydrodipicolinate. 2,3,4,5-Tetrahydrodipicolinate + NADP+ + H2O <=> (2S,4S)-4-Hydroxy-2,3,4,5-tetrahydrodipicolinate + NADPH + H+ (R04199, EC 1.17.1.8). Catalysed by 4-hydroxy-tetrahydrodipicolinate reductase: dapB.
  3-Chloro-cis,cis-muconate <=> Protoanemonin. 3-Chloro-cis,cis-muconate <=> Protoanemonin + Hydrochloric acid + CO2 (R05390, EC 5.5.1.1). Catalysed by muconate cycloisomerase: catB.
  Protoanemonin <=> cis-Acetylacrylate. Protoanemonin + H2O <=> cis-Acetylacrylate (R05510, EC 3.1.1.45). Catalysed by carboxymethylenebutenolidase: BBN_134, BBN_5226.
  2,3,4,5-Tetrahydrodipicolinate <=> N-Succinyl-2-L-amino-6-oxoheptanedioate. Succinyl-CoA + 2,3,4,5-Tetrahydrodipicolinate + H2O <=> CoA + N-Succinyl-2-L-amino-6-oxoheptanedioate (R04365, EC 2.3.1.117). Catalysed by 2,3,4,5-tetrahydropyridine-2,6-dicarboxylate N-succinyltransferase: dapD (BBN_1293).
  N-Succinyl-LL-2,6-diaminoheptanedioate <=> N-Succinyl-2-L-amino-6-oxoheptanedioate. N-Succinyl-LL-2,6-diaminoheptanedioate + 2-Oxoglutarate <=> N-Succinyl-2-L-amino-6-oxoheptanedioate + L-Glutamate (R04475, EC 2.6.1.17). Catalysed by acetylornithine/N-succinyldiaminopimelate aminotransferase: argD (BBN_2642); N-succinyldiaminopimelate aminotransferase: dapC (BBN_1294).
  cis-4-Carboxymethylenebut-2-en-4-olide <=> 2-Maleylacetate. cis-4-Carboxymethylenebut-2-en-4-olide + H2O <=> 2-Maleylacetate (R03893, EC 3.1.1.45). Catalysed by carboxymethylenebutenolidase: BBN_134, BBN_5226.
  Chloroacetaldehyde <=> Chloroacetic acid. Chloroacetaldehyde + NAD+ + H2O <=> Chloroacetic acid + NADH + H+ (R05286, EC 1.2.1.3). Catalysed by aldehyde dehydrogenase (NAD+): BBN_1545, BBN_2551.
  Chloroacetic acid <=> Glycolate. Chloroacetic acid + H2O <=> Glycolate + Hydrochloric acid (R05287, EC 3.8.1.2, 3.8.1.3). Catalysed by 2-haloacid dehalogenase: dehII (BBN_1272), BBN_350, dehII (BBN_5332); haloacetate dehalogenase: BBN_3218.
  4-Methylmuconolactone <=> 3-Methyl-cis,cis-hexadienedioate (R05300, EC 5.5.1.1). Catalysed by muconate cycloisomerase: catB.
  trans-3-Chloro-2-propene-1-ol <=> trans-3-Chloroallyl aldehyde. trans-3-Chloro-2-propene-1-ol + NAD+ <=> trans-3-Chloroallyl aldehyde + NADH + H+ (R05233, EC 1.1.1.1). Catalysed by S-(hydroxymethyl)glutathione dehydrogenase / alcohol dehydrogenase: BBN_2751; alcohol dehydrogenase, propanol-preferring: BBN_5384, BBN_5411; alcohol dehydrogenase: BBN_1626.
  trans-3-Chloroallyl aldehyde <=> trans-3-Chloroacrylic acid. trans-3-Chloroallyl aldehyde + H2O <=> trans-3-Chloroacrylic acid + 2 H+ (R05237, EC 1.2.1.3). Catalysed by aldehyde dehydrogenase (NAD+): BBN_1545, BBN_2551.
  cis-3-Chloro-2-propene-1-ol <=> cis-3-Chloroallyl aldehyde. cis-3-Chloro-2-propene-1-ol + NAD+ <=> cis-3-Chloroallyl aldehyde + NADH + H+ (R05234, EC 1.1.1.1). Catalysed by S-(hydroxymethyl)glutathione dehydrogenase / alcohol dehydrogenase: BBN_2751; alcohol dehydrogenase, propanol-preferring: BBN_5384, BBN_5411; alcohol dehydrogenase: BBN_1626.
  cis-3-Chloroallyl aldehyde <=> cis-3-Chloroacrylic acid. cis-3-Chloroallyl aldehyde + H2O <=> cis-3-Chloroacrylic acid + 2 H+ (R05238, EC 1.2.1.3). Catalysed by aldehyde dehydrogenase (NAD+): BBN_1545, BBN_2551.
  Phenylacetaldehyde <=> Phenylacetic acid. Phenylacetaldehyde + NAD+ + H2O <=> Phenylacetic acid + NADH + H+ (R02536, EC 1.2.1.39). Catalysed by phenylacetaldehyde dehydrogenase: BBN_3474, feaB (BBN_4327).
  Benzoylacetyl-CoA <=> Benzoyl-CoA. Benzoylacetyl-CoA + CoA <=> Benzoyl-CoA + Acetyl-CoA (R05506, EC 2.3.1.16). Catalysed by acetyl-CoA acyltransferase: BBN_2900.
  3-(3-Hydroxyphenyl)propanoic acid <=> 3-(2,3-Dihydroxyphenyl)propanoate. 3-(3-Hydroxyphenyl)propanoic acid + Oxygen + NADH + H+ <=> 3-(2,3-Dihydroxyphenyl)propanoate + H2O + NAD+ (R06786, EC 1.14.13.127). Catalysed by 3-(3-hydroxy-phenyl)propionate hydroxylase: BBN_697.
  Phenylpropanoate <=> cis-3-(Carboxy-ethyl)-3,5-cyclo-hexadiene-1,2-diol. Phenylpropanoate + Oxygen + NADH + H+ <=> cis-3-(Carboxy-ethyl)-3,5-cyclo-hexadiene-1,2-diol + NAD+ (R06782, EC 1.14.12.19). Catalysed by 3-phenylpropionate/trans-cinnamate dioxygenase ferredoxin reductase component: BBN_4365; 3-phenylpropionate/trans-cinnamate dioxygenase ferredoxin component: BBN_4353.
  4-Chlorocatechol <=> 3-Chloro-cis,cis-muconate. 4-Chlorocatechol + Oxygen <=> 3-Chloro-cis,cis-muconate (R04258, EC 1.13.11.1). Catalysed by catechol 1,2-dioxygenase: catA.
  cis-2-Chloro-4-carboxymethylenebut-2-en-1,4-olide <=> 2-Chloromaleylacetate. cis-2-Chloro-4-carboxymethylenebut-2-en-1,4-olide + H2O <=> 2-Chloromaleylacetate (R05511, EC 3.1.1.45). Catalysed by carboxymethylenebutenolidase: BBN_134, BBN_5226.
  trans-4-Carboxymethylenebut-2-en-4-olide <=> 2-Maleylacetate. trans-4-Carboxymethylenebut-2-en-4-olide + H2O <=> 2-Maleylacetate (R06838, EC 3.1.1.45). Catalysed by carboxymethylenebutenolidase: BBN_134, BBN_5226.
  Biuret <=> Urea-1-carboxylate. Biuret + H2O <=> Urea-1-carboxylate + Ammonia (R05563, EC 3.5.1.84). Catalysed by biuret amidohydrolase: BBN_5374.
  D-Mannonate <=> 2-Dehydro-3-deoxy-D-gluconate. D-Mannonate <=> 2-Dehydro-3-deoxy-D-gluconate + H2O (R05606, EC 4.2.1.8). Catalysed by mannonate dehydratase: BBN_4923.
  Ferulate <=> Feruloyl-CoA. Ferulate + CoA + ATP <=> Feruloyl-CoA + Products of ATP breakdown (R05744, EC 6.2.1.34). Catalysed by trans-feruloyl-CoA synthase: BBN_36, BBN_4235.
  N-Cyclohexylformamide <=> Cyclohexyl isocyanide. N-Cyclohexylformamide <=> Cyclohexyl isocyanide + H2O (R05771, EC 4.2.1.103). Catalysed by cyclohexyl-isocyanide hydratase: BBN_5326.
  (4S,7R)-4-Isopropenyl-7-methyl-2-oxo-oxepanone <=> (3S)-6-Hydroxy-3-isopropenyl-heptanoate. (4S,7R)-4-Isopropenyl-7-methyl-2-oxo-oxepanone + H2O <=> (3S)-6-Hydroxy-3-isopropenyl-heptanoate (R06392, EC 3.1.1.83). Catalysed by epsilon-lactone hydrolase: BBN_2926.
  2,5-Dichloro-carboxymethylenebut-2-en-4-olide <=> 2,5-Dichloro-4-oxohex-2-enedioate. 2,5-Dichloro-carboxymethylenebut-2-en-4-olide + H2O <=> 2,5-Dichloro-4-oxohex-2-enedioate (R06835, EC 3.1.1.45). Catalysed by carboxymethylenebutenolidase: BBN_134, BBN_5226.
  4-Hydroxyphenacyl alcohol <=> 4-Hydroxybenzoate. 4-Hydroxyphenacyl alcohol + Oxygen <=> 4-Hydroxybenzoate + Formate (R01305, EC 1.13.11.41). Catalysed by 2,4'-dihydroxyacetophenone dioxygenase: BBN_4141.
  1-Hydroxymethylnaphthalene <=> 1-Naphthaldehyde. 1-Hydroxymethylnaphthalene + NAD+ <=> 1-Naphthaldehyde + NADH + H+ (R06917, EC 1.1.1.1). Catalysed by S-(hydroxymethyl)glutathione dehydrogenase / alcohol dehydrogenase: BBN_2751; alcohol dehydrogenase, propanol-preferring: BBN_5384, BBN_5411; alcohol dehydrogenase: BBN_1626.
  (2-Naphthyl)methanol <=> 2-Naphthaldehyde. (2-Naphthyl)methanol + NAD+ <=> 2-Naphthaldehyde + NADH + H+ (R06927, EC 1.1.1.1). Catalysed by S-(hydroxymethyl)glutathione dehydrogenase / alcohol dehydrogenase: BBN_2751; alcohol dehydrogenase, propanol-preferring: BBN_5384, BBN_5411; alcohol dehydrogenase: BBN_1626.
  2-Phenylacetamide <=> Phenylacetic acid. 2-Phenylacetamide + H2O <=> Phenylacetic acid + Ammonia (R02540, EC 3.5.1.4). Catalysed by amidase: BBN_133, BBN_2402, BBN_4370, BBN_5110, BBN_5808.
  alpha-Oxo-benzeneacetic acid <=> Benzaldehyde. alpha-Oxo-benzeneacetic acid <=> Benzaldehyde + CO2 (R01764, EC 4.1.1.7). Catalysed by benzoylformate decarboxylase: mdlC.
  Thiobenzamide <=> Thiobenzamide S-oxide. Thiobenzamide + Oxygen + NADPH + H+ <=> Thiobenzamide S-oxide + NADP+ + H2O (R07836, EC 1.14.13.-). Catalysed by monooxygenase: ethA (BBN_5437).
  Thiobenzamide S-oxide <=> Thiobenzamide S,S-dioxide. Thiobenzamide S-oxide + NADPH + H+ + Oxygen <=> Thiobenzamide S,S-dioxide + NADP+ + H2O (R07837, EC 1.14.13.-). Catalysed by monooxygenase: ethA.
  Benzamide <=> Benzoate. Benzamide + H2O <=> Benzoate + Ammonia (R05590, EC 3.5.1.4). Catalysed by amidase: BBN_133, BBN_2402, BBN_4370, BBN_5110, BBN_5808.
  Links (R)-(+)-Citronellal and Citronellate. (R)-(+)-Citronellal + NAD+ + H2O <=> Citronellate + NADH + H+ (R08087, EC 1.2.1.-). Catalysed by citronellol/citronellal dehydrogenase: pecR (BBN_5505).
  Citronellyl-CoA <=> Geranoyl-CoA. Citronellyl-CoA + Acceptor <=> Geranoyl-CoA + Reduced acceptor (R08089, EC 1.3.99.-). Catalysed by citronellyl-CoA dehydrogenase: BBN_5507.
  Links (S)-(-)-Citronellal and Citronellate. (S)-(-)-Citronellal + NAD+ + H2O <=> Citronellate + NADH + H+ (R08096, EC 1.2.1.-). Catalysed by citronellol/citronellal dehydrogenase: pecR.
  2-Fluorobenzoate <=> 2-Fluorocyclohexadiene-cis,cis-1,2-diol-1-carboxylate. 2-Fluorobenzoate + NADH + H+ + Oxygen <=> 2-Fluorocyclohexadiene-cis,cis-1,2-diol-1-carboxylate + NAD+ (R08100, EC 1.14.12.10). Catalysed by benzoate/toluate 1,2-dioxygenase subunit alpha: benA; benzoate/toluate 1,2-dioxygenase subunit beta: benB; benzoate/toluate 1,2-dioxygenase reductase component: benC.
  2-Fluorobenzoate <=> 6-Fluorocyclohexadiene-cis,cis-1,2-diol-1-carboxylate. 2-Fluorobenzoate + NADH + H+ + Oxygen <=> 6-Fluorocyclohexadiene-cis,cis-1,2-diol-1-carboxylate + NAD+ (R08101, EC 1.14.12.10). Catalysed by benzoate/toluate 1,2-dioxygenase subunit alpha: benA; benzoate/toluate 1,2-dioxygenase subunit beta: benB; benzoate/toluate 1,2-dioxygenase reductase component: benC.
  3-Fluorocatechol <=> 2-Fluoro-cis,cis-muconate. 3-Fluorocatechol + Oxygen <=> 2-Fluoro-cis,cis-muconate (R08114, EC 1.13.11.1). Catalysed by catechol 1,2-dioxygenase: catA.
  5-Fluoromuconolactone <=> 2-Maleylacetate. 5-Fluoromuconolactone + H2O <=> 2-Maleylacetate + Hydrofluoric acid (R08120, EC 3.1.1.45). Catalysed by carboxymethylenebutenolidase: BBN_134, BBN_5226.
  4-Fluorocatechol <=> 3-Fluoro-cis,cis-muconate. 4-Fluorocatechol + Oxygen <=> 3-Fluoro-cis,cis-muconate (R08115, EC 1.13.11.1). Catalysed by catechol 1,2-dioxygenase: catA.
  3-Fluoro-cis,cis-muconate <=> 4-Fluoromuconolactone (R08116, EC 5.5.1.1). Catalysed by muconate cycloisomerase: catB.
  4-Fluoromuconolactone <=> 2-Maleylacetate. 4-Fluoromuconolactone + H2O <=> 2-Maleylacetate + Hydrofluoric acid (R08121, EC 3.1.1.45). Catalysed by carboxymethylenebutenolidase: BBN_134, BBN_5226.
  3-Fluorobenzoate <=> 3-Fluorocyclohexadiene-cis,cis-1,2-diol-1-carboxylate. 3-Fluorobenzoate + NADH + Oxygen + H+ <=> 3-Fluorocyclohexadiene-cis,cis-1,2-diol-1-carboxylate + NAD+ (R08108, EC 1.14.12.10). Catalysed by benzoate/toluate 1,2-dioxygenase subunit alpha: benA; benzoate/toluate 1,2-dioxygenase subunit beta: benB; benzoate/toluate 1,2-dioxygenase reductase component: benC.
  3-Fluorocyclohexadiene-cis,cis-1,2-diol-1-carboxylate <=> 3-Fluorocatechol. 3-Fluorocyclohexadiene-cis,cis-1,2-diol-1-carboxylate + NAD+ <=> 3-Fluorocatechol + NADH + CO2 + H+ (R08111, EC 1.3.1.25). Catalysed by dihydroxycyclohexadiene carboxylate dehydrogenase: BBN_5371.
  3-Fluorobenzoate <=> 5-Fluorocyclohexadiene-cis,cis-1,2-diol-1-carboxylate. 3-Fluorobenzoate + NADH + H+ + Oxygen <=> 5-Fluorocyclohexadiene-cis,cis-1,2-diol-1-carboxylate + NAD+ (R08109, EC 1.14.12.10). Catalysed by benzoate/toluate 1,2-dioxygenase subunit alpha: benA; benzoate/toluate 1,2-dioxygenase subunit beta: benB; benzoate/toluate 1,2-dioxygenase reductase component: benC.
  5-Fluorocyclohexadiene-cis,cis-1,2-diol-1-carboxylate <=> 4-Fluorocatechol. 5-Fluorocyclohexadiene-cis,cis-1,2-diol-1-carboxylate + NAD+ <=> 4-Fluorocatechol + NADH + CO2 + H+ (R08112, EC 1.3.1.25). Catalysed by dihydroxycyclohexadiene carboxylate dehydrogenase: BBN_5371.
  4-Fluorobenzoate <=> 4-Fluorocyclohexadiene-cis,cis-1,2-diol-1-carboxylate. 4-Fluorobenzoate + NADH + H+ + Oxygen <=> 4-Fluorocyclohexadiene-cis,cis-1,2-diol-1-carboxylate + NAD+ (R08110, EC 1.14.12.10). Catalysed by benzoate/toluate 1,2-dioxygenase subunit alpha: benA; benzoate/toluate 1,2-dioxygenase subunit beta: benB; benzoate/toluate 1,2-dioxygenase reductase component: benC.
  4-Fluorocyclohexadiene-cis,cis-1,2-diol-1-carboxylate <=> 4-Fluorocatechol. 4-Fluorocyclohexadiene-cis,cis-1,2-diol-1-carboxylate + NAD+ <=> 4-Fluorocatechol + NADH + CO2 + H+ (R08113, EC 1.3.1.25). Catalysed by dihydroxycyclohexadiene carboxylate dehydrogenase: BBN_5371.
  L-Fucose <=> L-Fucono-1,5-lactone. L-Fucose + NAD+ <=> L-Fucono-1,5-lactone + NADH + H+ (R08926, EC 1.1.1.122). Catalysed by D-threo-aldose 1-dehydrogenase: pld1 (BBN_4189).
  L-Fucono-1,5-lactone <=> L-Fuconate. L-Fucono-1,5-lactone + H2O <=> L-Fuconate (R10689, EC 3.1.1.120). Catalysed by L-fucono-1,5-lactonase: BBN_4190, BBN_4245.
  2-Dehydro-3-deoxy-L-fuconate <=> 2,4-Diketo-3-deoxy-L-fuconate. 2-Dehydro-3-deoxy-L-fuconate + NAD+ <=> 2,4-Diketo-3-deoxy-L-fuconate + NADH + H+ (R10690, EC 1.1.1.434). Catalysed by 2-dehydro-3-deoxy-L-fuconate 4-dehydrogenase: BBN_4191, BBN_4246.
  Tetrachlorocatechol <=> Tetrachloro-cis,cis-muconate. Tetrachlorocatechol + Oxygen <=> Tetrachloro-cis,cis-muconate (R09134, EC 1.13.11.1). Catalysed by catechol 1,2-dioxygenase: catA.
  2,3,5-Trichlorodienelactone <=> 2,3,5-Trichloromaleylacetate. 2,3,5-Trichlorodienelactone + H2O <=> 2,3,5-Trichloromaleylacetate (R09136, EC 3.1.1.45). Catalysed by carboxymethylenebutenolidase: BBN_134, BBN_5226.
  3-Chloro-2-methyldienelactone <=> 3-Chloro-2-methylmaleylacetate. 3-Chloro-2-methyldienelactone + H2O <=> 3-Chloro-2-methylmaleylacetate (R09220, EC 3.1.1.45). Catalysed by carboxymethylenebutenolidase: BBN_134, BBN_5226.
  2-Chloro-5-methyl-cis-dienelactone <=> 2-Chloro-5-methylmaleylacetate. 2-Chloro-5-methyl-cis-dienelactone + H2O <=> 2-Chloro-5-methylmaleylacetate (R09222, EC 3.1.1.45). Catalysed by carboxymethylenebutenolidase: BBN_134, BBN_5226.
  Ethanol <=> Acetaldehyde. Ethanol + Ubiquinone <=> Acetaldehyde + Ubiquinol (R09479, EC 1.1.5.5). Catalysed by alcohol dehydrogenase (quinone), cytochrome c subunit: BBN_2831.
  1D-chiro-Inositol <=> 1-Keto-D-chiro-inositol. 1D-chiro-Inositol + NAD+ <=> 1-Keto-D-chiro-inositol + NADH + H+ (R09951, EC 1.1.1.369). Catalysed by myo-inositol 2-dehydrogenase / D-chiro-inositol 1-dehydrogenase: BBN_1985, BBN_1986.
  Links beta-Citronellol and (R)-(+)-Citronellal. beta-Citronellol + NAD+ <=> (R)-(+)-Citronellal + NADH + H+ (R10125, EC 1.1.1.-). Catalysed by citronellol/citronellal dehydrogenase: pecR.
  Links (-)-Citronellol and (S)-(-)-Citronellal. (-)-Citronellol + NAD+ <=> (S)-(-)-Citronellal + NADH + H+ (R10126, EC 1.1.1.-). Catalysed by citronellol/citronellal dehydrogenase: pecR.
  Methanesulfonic acid <=> Sulfite. Methanesulfonic acid + Reduced FMN + Oxygen <=> FMN + Sulfite + H2O + Formaldehyde (R10206, EC 1.14.14.34, 1.14.14.5). Catalysed by FMN reductase: BBN_4872; alkanesulfonate monooxygenase: ssuD (BBN_1850).
  beta-L-Fucopyranose <=> L-Fucono-1,5-lactone. beta-L-Fucopyranose + NADP+ <=> L-Fucono-1,5-lactone + NADPH + H+ (R13105, EC 1.1.1.435). Catalysed by L-fucose dehydrogenase: BBN_4248.
  3,24-Dioxocholest-4-en-26-oyl-CoA <=> 3-Oxochol-4-en-24-oyl-CoA. 3,24-Dioxocholest-4-en-26-oyl-CoA + CoA <=> 3-Oxochol-4-en-24-oyl-CoA + Propanoyl-CoA (R13467, EC 2.3.1.16). Catalysed by acetyl-CoA acyltransferase: BBN_2900.
  3,22-Dioxochol-4-en-24-oyl-CoA <=> 3-Oxopregnene-20-carboxyl-CoA. 3,22-Dioxochol-4-en-24-oyl-CoA + CoA <=> 3-Oxopregnene-20-carboxyl-CoA + Acetyl-CoA (R13471, EC 2.3.1.16). Catalysed by acetyl-CoA acyltransferase: BBN_2900.
  3-[(3aS,4S,5R,7aS)-5-Hydroxy-7a-methyl-1-oxooctahydro-1H-inden-4-yl]-3-oxopropanoyl-CoA <=> (3aS,4S,5R,7aS)-5-Hydroxy-7a-methyl-1-oxooctahydro-1H-indene-4-carboxyl-CoA + Acetyl-CoA. 3-[(3aS,4S,5R,7aS)-5-Hydroxy-7a-methyl-1-oxooctahydro-1H-inden-4-yl]-3-oxopropanoyl-CoA + CoA <=> (3aS,4S,5R,7aS)-5-Hydroxy-7a-methyl-1-oxooctahydro-1H-indene-4-carboxyl-CoA + Acetyl-CoA (R13479, EC 2.3.1.16). Catalysed by acetyl-CoA acyltransferase: BBN_2900.
  9-Carboxy-6-methyl-3,7-dioxononanoyl-CoA <=> 7-Carboxy-4-methyl-5-oxoheptanoyl-CoA. 9-Carboxy-6-methyl-3,7-dioxononanoyl-CoA + CoA <=> 7-Carboxy-4-methyl-5-oxoheptanoyl-CoA + Acetyl-CoA (R13483, EC 2.3.1.16). Catalysed by acetyl-CoA acyltransferase: BBN_2900.
  Guanidine <=> Carboxyguanidine. ATP + Guanidine + HCO3- <=> ADP + Orthophosphate + Carboxyguanidine (R13626, EC 6.3.4.26). Catalysed by urea/guanidine carboxylase: BBN_3577.

Other genes on the map:
  BBN_3461: alpha-methylacyl-CoA racemase [K01796; EC 5.1.99.4]
  fdx (BBN_1156): ferredoxin, 2Fe-2S type, ISC system [K04755]
  sfnG (BBN_4025): dimethyl sulfone monooxygenase SfnG [K17228; EC 1.14.14.35]
  BBN_4233: P-hydroxycinnamoyl CoA hydratase/lyase [K18383; EC 4.1.2.61]
  BBN_5269: cupin domain protein [K26933; EC 4.2.99.25]

Modules complete in this genome:
  Pentose phosphate pathway (Pentose phosphate cycle) (M00004)
  Pentose phosphate pathway, oxidative phase, glucose-6P => ribulose-5P (M00006)
  Pentose phosphate pathway, non-oxidative phase, fructose-6P => ribose-5P (M00007)
  Entner-Doudoroff pathway, glucose-6P => glyceraldehyde-3P + pyruvate (M00008)
  Assimilatory sulfate reduction, sulfate => H2S (M00176)
  Assimilatory nitrate reduction, nitrate => ammonia (M00531)
  Dissimilatory nitrate reduction, nitrate => ammonia (M00530)
  Benzoate degradation, benzoate => catechol / methylbenzoate => methylcatechol (M00551)
  Anthranilate degradation, anthranilate => catechol (M00637)
  Catechol ortho-cleavage, catechol => 3-oxoadipate (M00568)
  Phosphate acetyltransferase-acetate kinase pathway, acetyl-CoA => acetate (M00579)
  CAM (Crassulacean acid metabolism), dark (M00168)
  Methylcitrate cycle (M00982)
